ec042 (PaulineGHG/aucomana): peptidoglycan biosynthesis IV (Enterococcus faecium)
Organism: an organism or community that the file does not name
5 reactions and 10 genes.

1. peptidoglycan synthetase (penicillin-binding protein 3)
   2 ditrans,octacis-undecaprenyldiphospho-N-acetyl-(N-acetylglucosaminyl)muramoyl-L-alanyl-γ-D-isoglutaminyl-N-(β-D-asparaginyl)-L-lysyl-D-alanyl-D-alanine → H+ + di-trans,octa-cis-undecaprenyl diphosphate + a peptidoglycan dimer (E. faeciums)  (cytosol)
   Genes: (EC042_0149) or (EC042_3498) or (EC042_0085) or (EC042_3657)

2. penicillin-binding protein 4 [includes: D-alanyl-D-alanine carboxypeptidase; D-alanyl-D-alanine-endopeptidase]
   2 a peptidoglycan dimer (E. faeciums) + H+ → D-alanine + a peptidoglycan tetramer with a D,D cross-link (Enterococcus faecium)  (cytosol)
   Genes: (EC042_0930) or (EC042_0667) or (EC042_2255) or (EC042_3473)

3. phospho-N-acetylmuramoyl-pentapeptide-transfera se
   UDP-N-acetyl-α-D-muramoyl-L-alanyl-γ-D-glutamyl-L-lysyl-D-alanyl-D-alanine + di-trans,octa-cis-undecaprenyl phosphate ⇌ undecaprenyl-diphospho-N-acetylmuramoyl-L-alanyl-γ-D-glutamyl-L-lysyl- D-alanyl-D-alanine + UMP  (cytosol)
   Genes: EC042_0088

4. UDP-N-acetylglucosamine--N-acetylmuramyl-(penta pe ptide pyrophosphoryl-undecaprenol N-acetylglucosamine transferase
   undecaprenyl-diphospho-N-acetylmuramoyl-L-alanyl-γ-D-glutamyl-L-lysyl- D-alanyl-D-alanine + UDP-N-acetyl-α-D-glucosamine → H+ + ditrans,octacis-undecaprenyldiphospho-N-acetyl-(N-acetyl-β-D-glucosaminyl)muramoyl-L-alanyl-γ-D-glutamyl-L-lysyl-D-alanyl-D-alanine + UDP  (cytosol)
   Genes: EC042_0091

5. peptidoglycan synthetase (penicillin-binding protein 3)
   a peptidoglycan with (L-alanyl-γ-D-glutamyl-L-lysyl-D-alanyl-D-alanine) pentapeptide + ditrans,octacis-undecaprenyldiphospho-N-acetyl-(N-acetyl-β-D-glucosaminyl)muramoyl-L-alanyl-γ-D-glutamyl-L-lysyl-D-alanyl-D-alanine → di-trans,octa-cis-undecaprenyl diphosphate + a peptidoglycan with (L-alanyl-γ-D-glutamyl-L-lysyl-D-alanyl-D-alanine) pentapeptide  (cytosol)
   Genes: (EC042_0149) or (EC042_3498) or (EC042_0085) or (EC042_3657)